Metabolic pathways - Desulfofundulus kuznetsovii (part 4 of 6)
KEGG pathway dku01100
Organism: Desulfofundulus kuznetsovii (Prokaryotes > Bacteria > Clostridia > Desulfofundulus)
Derived from the reference map by orthology, which does not show that the pathway is active here.

## Tyrosine biosynthesis, chorismate => HPP => tyrosine (module M00025, partly present)
2. Prephenate <=> 3-(4-Hydroxyphenyl)pyruvate. Prephenate + NAD+ <=> 3-(4-Hydroxyphenyl)pyruvate + CO2 + NADH + H+ (R01728, EC 1.3.1.12). Catalysed by prephenate dehydrogenase: Desku_1848.
3. 3-(4-Hydroxyphenyl)pyruvate <=> L-Tyrosine. L-Tyrosine + 2-Oxoglutarate <=> 3-(4-Hydroxyphenyl)pyruvate + L-Glutamate (R00734, EC 2.6.1.1, 2.6.1.9). Catalysed by aspartate aminotransferase: Desku_1302; histidinol-phosphate aminotransferase: Desku_1692; aspartate aminotransferase: Desku_1268.

## Coenzyme M biosynthesis (module M00358, partly present)
1. Phosphoenolpyruvate <=> (2R)-O-Phospho-3-sulfolactate. (2R)-O-Phospho-3-sulfolactate <=> Sulfite + Phosphoenolpyruvate (R07476, EC 4.4.1.19). Catalysed by phosphosulfolactate synthase: Desku_1279.
2. (2R)-O-Phospho-3-sulfolactate <=> (2R)-3-Sulfolactate. (2R)-O-Phospho-3-sulfolactate + H2O <=> (2R)-3-Sulfolactate + Orthophosphate (R05789, EC 3.1.3.71). Catalysed by 2-phosphosulfolactate phosphatase: Desku_1828.
3. (2R)-3-Sulfolactate <=> 3-Sulfopyruvate. (2R)-3-Sulfolactate + NAD+ <=> 3-Sulfopyruvate + NADH + H+ (R07136, EC 1.1.1.37). Catalysed by malate dehydrogenase: Desku_1368.
4. 3-Sulfopyruvate <=> Sulfoacetaldehyde. Reaction R05774. No gene is listed for this step.
5. Sulfoacetaldehyde <=> Coenzyme M. Reaction R09153. No gene is listed for this step.

## Isoleucine biosynthesis, pyruvate => 2-oxobutanoate (module M00535, partly present)
1. Pyruvate <=> (R)-2-Methylmalate. Reaction R07399. No gene is listed for this step.
2. (R)-2-Methylmalate <=> 2-Methylmaleate. (R)-2-Methylmalate <=> 2-Methylmaleate + H2O (R03896, EC 4.2.1.35). Catalysed by 3-isopropylmalate/(R)-2-methylmalate dehydratase large subunit: Desku_1674, Desku_2887; 3-isopropylmalate/(R)-2-methylmalate dehydratase small subunit: Desku_1673, Desku_2886.
3. 2-Methylmaleate <=> D-erythro-3-Methylmalate. 2-Methylmaleate + H2O <=> D-erythro-3-Methylmalate (R03898, EC 4.2.1.35). Catalysed by 3-isopropylmalate/(R)-2-methylmalate dehydratase large subunit: Desku_1674, Desku_2887; 3-isopropylmalate/(R)-2-methylmalate dehydratase small subunit: Desku_1673, Desku_2886.
4. D-erythro-3-Methylmalate <=> 2-Oxobutanoate. 2-Oxobutanoate + CO2 + NADH + H+ <=> D-erythro-3-Methylmalate + NAD+ (R00994, EC 1.1.1.85). Catalysed by 3-isopropylmalate dehydrogenase: Desku_2885.

## Ketone body biosynthesis, acetyl-CoA => acetoacetate/3-hydroxybutyrate/acetone (module M00088, partly present)
1. Acetyl-CoA <=> Acetoacetyl-CoA. 2 Acetyl-CoA <=> CoA + Acetoacetyl-CoA (R00238, EC 2.3.1.16, 2.3.1.9). Catalysed by acetyl-CoA C-acetyltransferase: Desku_0334, Desku_0337, Desku_0709, Desku_0809, Desku_1211, Desku_1232, Desku_2923; acetyl-CoA acyltransferase: Desku_0254, Desku_0331.
2. Acetoacetyl-CoA + Acetyl-CoA <=> (S)-3-Hydroxy-3-methylglutaryl-CoA. (S)-3-Hydroxy-3-methylglutaryl-CoA + CoA <=> Acetyl-CoA + H2O + Acetoacetyl-CoA (R01978, EC 2.3.3.10). Catalysed by hydroxymethylglutaryl-CoA synthase: Desku_0338.
3. (S)-3-Hydroxy-3-methylglutaryl-CoA <=> Acetoacetate + Acetyl-CoA. (S)-3-Hydroxy-3-methylglutaryl-CoA <=> Acetyl-CoA + Acetoacetate (R01360, EC 4.1.3.4). Catalysed by hydroxymethylglutaryl-CoA lyase: Desku_0503.
4. Acetoacetate <=> (R)-3-Hydroxybutanoate. Reaction R01361. No gene is listed for this step.
5. From the product of step 3: Acetoacetate <=> Acetone. Reaction R01366. No gene is listed for this step.

## Menaquinone biosynthesis, modified futalosine pathway (module M00931, partly present)
1. Chorismate <=> 3-[(1-Carboxyvinyl)oxy]benzoate. Chorismate <=> 3-[(1-Carboxyvinyl)oxy]benzoate + H2O (R10666, EC 4.2.1.151). Catalysed by chorismate dehydratase: Desku_1549.
2. 3-[(1-Carboxyvinyl)oxy]benzoate <=> 6-Amino-6-deoxyfutalosine. S-Adenosyl-L-methionine + 3-[(1-Carboxyvinyl)oxy]benzoate + H2O <=> 6-Amino-6-deoxyfutalosine + L-Methionine + HCO3- (R10667, EC 2.5.1.120). Catalysed by aminodeoxyfutalosine synthase: Desku_1550.
3. 6-Amino-6-deoxyfutalosine <=> Dehypoxanthine futalosine. Reaction R10668. No gene is listed for this step.
4. Dehypoxanthine futalosine <=> Cyclic dehypoxanthine futalosine. Dehypoxanthine futalosine + S-Adenosyl-L-methionine <=> Cyclic dehypoxanthine futalosine + 5'-Deoxyadenosine + L-Methionine (R08588, EC 1.21.98.1). Catalysed by cyclic dehypoxanthinyl futalosine synthase: Desku_1548.
5. Cyclic dehypoxanthine futalosine <=> 1,4-Dihydroxy-6-naphthoate. Reaction R08589. No gene is listed for this step.

## Serine biosynthesis, glycerate-3P => serine (module M00020, partly present)
1. 3-Phospho-D-glycerate <=> 3-Phosphonooxypyruvate. 3-Phospho-D-glycerate + NAD+ <=> 3-Phosphonooxypyruvate + NADH + H+ (R01513, EC 1.1.1.95). Catalysed by D-3-phosphoglycerate dehydrogenase / 2-oxoglutarate reductase: Desku_0010, Desku_3079.
2. 3-Phosphonooxypyruvate <=> O-Phospho-L-serine. Reaction R04173. No gene is listed for this step.
3. O-Phospho-L-serine <=> L-Serine. O-Phospho-L-serine + H2O <=> L-Serine + Orthophosphate (R00582, EC 3.1.3.3). Catalysed by phosphoserine phosphatase: Desku_0011, Desku_2365.

## Methionine degradation (module M00035, partly present)
1. L-Methionine <=> S-Adenosyl-L-methionine. Orthophosphate + Diphosphate + S-Adenosyl-L-methionine <=> ATP + L-Methionine + H2O (R00177, EC 2.5.1.6). Catalysed by S-adenosylmethionine synthetase: Desku_3358.
2. S-Adenosyl-L-methionine <=> S-Adenosyl-L-homocysteine. Reaction R04858. No gene is listed for this step.
3. S-Adenosyl-L-homocysteine <=> L-Homocysteine. S-Adenosyl-L-homocysteine + H2O <=> Adenosine + L-Homocysteine (R00192, EC 3.13.2.1). Catalysed by adenosylhomocysteinase: Desku_2279.
4. L-Serine + L-Homocysteine <=> L-Cystathionine. Reaction R01290. No gene is listed for this step.

## Propanoyl-CoA metabolism, propanoyl-CoA => succinyl-CoA (module M00741, partly present)
1. Propanoyl-CoA <=> (S)-Methylmalonyl-CoA. Reaction R01859. No gene is listed for this step.
2. (S)-Methylmalonyl-CoA <=> (R)-Methylmalonyl-CoA. (R)-Methylmalonyl-CoA <=> (S)-Methylmalonyl-CoA (R02765, EC 5.1.99.1). Catalysed by methylmalonyl-CoA/ethylmalonyl-CoA epimerase: Desku_1364.
3. (R)-Methylmalonyl-CoA <=> Succinyl-CoA (R00833, EC 5.4.99.2). Catalysed by methylmalonyl-CoA mutase, N-terminal domain: Desku_1207, Desku_1362; methylmalonyl-CoA mutase, C-terminal domain: Desku_1206, Desku_1363.

## Galactose degradation, Leloir pathway, galactose => alpha-D-glucose-1P (module M00632, partly present)
1. D-Galactose <=> alpha-D-Galactose. Reaction R10619. No gene is listed for this step.
2. alpha-D-Galactose <=> alpha-D-Galactose 1-phosphate. Reaction R01092. No gene is listed for this step.
3. alpha-D-Galactose 1-phosphate + UDP-glucose <=> UDP-alpha-D-galactose + D-Glucose 1-phosphate. UDP-glucose + alpha-D-Galactose 1-phosphate <=> D-Glucose 1-phosphate + UDP-alpha-D-galactose (R00955, EC 2.7.7.12). Catalysed by UDPglucose--hexose-1-phosphate uridylyltransferase: Desku_1221, Desku_1396.
4. UDP-alpha-D-galactose <=> UDP-glucose. UDP-glucose <=> UDP-alpha-D-galactose (R00291, EC 5.1.3.2). Catalysed by UDP-glucose 4-epimerase: Desku_3367.

## Guanine ribonucleotide degradation, GMP => Urate (module M00959, partly present)
1. GMP <=> Guanosine. GMP + H2O <=> Guanosine + Orthophosphate (R01227, EC 3.1.3.5). Catalysed by 5'/3'-nucleotidase: Desku_1417.
2. Guanosine <=> Guanine. Guanosine + Orthophosphate <=> Guanine + alpha-D-Ribose 1-phosphate (R02147, EC 2.4.2.1). Catalysed by purine-nucleoside/S-methyl-5'-thioadenosine phosphorylase / adenosine deaminase: Desku_1177.
3. Guanine <=> Xanthine. Reaction R01676. No gene is listed for this step.
4. Xanthine <=> Urate. Reaction R02103 or R02107. No gene is listed for this step.

## Thiamine salvage pathway, HMP/HET => TMP (module M00899, partly present)
1. 5-(2-Hydroxyethyl)-4-methylthiazole <=> 4-Methyl-5-(2-phosphooxyethyl)thiazole. ATP + 5-(2-Hydroxyethyl)-4-methylthiazole <=> ADP + 4-Methyl-5-(2-phosphooxyethyl)thiazole (R04448, EC 2.7.1.50). Catalysed by hydroxyethylthiazole kinase: Desku_2363.
2. New starting compound: 4-Amino-5-hydroxymethyl-2-methylpyrimidine <=> 4-Amino-2-methyl-5-(phosphooxymethyl)pyrimidine. Reaction R03471. No gene is listed for this step.
3. 4-Amino-2-methyl-5-(phosphooxymethyl)pyrimidine <=> 4-Amino-5-hydroxymethyl-2-methylpyrimidine diphosphate. Reaction R04509. No gene is listed for this step.
4. 4-Amino-5-hydroxymethyl-2-methylpyrimidine diphosphate + 4-Methyl-5-(2-phosphooxyethyl)thiazole <=> Thiamin monophosphate. 4-Amino-5-hydroxymethyl-2-methylpyrimidine diphosphate + 4-Methyl-5-(2-phosphooxyethyl)thiazole <=> Diphosphate + Thiamin monophosphate (R03223, EC 2.5.1.3). Catalysed by thiamine-phosphate pyrophosphorylase: Desku_0543.

## Further reactions
  (S)-3-Hydroxyhexadecanoyl-CoA <=> 3-Oxopalmitoyl-CoA. (S)-3-Hydroxyhexadecanoyl-CoA + NAD+ <=> 3-Oxopalmitoyl-CoA + NADH + H+ (R04737, EC 1.1.1.35). Catalysed by 3-hydroxyacyl-CoA dehydrogenase: Desku_0255.
  3-Oxopalmitoyl-CoA <=> Tetradecanoyl-CoA + Acetyl-CoA. Tetradecanoyl-CoA + Acetyl-CoA <=> CoA + 3-Oxopalmitoyl-CoA (R03991, EC 2.3.1.16). Catalysed by acetyl-CoA acyltransferase: Desku_0254, Desku_0331.
  (S)-3-Hydroxytetradecanoyl-CoA <=> 3-Oxotetradecanoyl-CoA. (S)-3-Hydroxytetradecanoyl-CoA + NAD+ <=> 3-Oxotetradecanoyl-CoA + NADH (R04739, EC 1.1.1.35). Catalysed by 3-hydroxyacyl-CoA dehydrogenase: Desku_0255.
  3-Oxotetradecanoyl-CoA <=> Lauroyl-CoA + Acetyl-CoA. Lauroyl-CoA + Acetyl-CoA <=> CoA + 3-Oxotetradecanoyl-CoA (R03858, EC 2.3.1.16). Catalysed by acetyl-CoA acyltransferase: Desku_0254, Desku_0331.
  (S)-3-Hydroxydodecanoyl-CoA <=> 3-Oxododecanoyl-CoA. (S)-3-Hydroxydodecanoyl-CoA + NAD+ <=> 3-Oxododecanoyl-CoA + NADH + H+ (R04741, EC 1.1.1.35). Catalysed by 3-hydroxyacyl-CoA dehydrogenase: Desku_0255.
  3-Oxododecanoyl-CoA <=> Decanoyl-CoA + Acetyl-CoA. Decanoyl-CoA + Acetyl-CoA <=> CoA + 3-Oxododecanoyl-CoA (R04742, EC 2.3.1.16). Catalysed by acetyl-CoA acyltransferase: Desku_0254, Desku_0331.
  (S)-Hydroxydecanoyl-CoA <=> 3-Oxodecanoyl-CoA. (S)-Hydroxydecanoyl-CoA + NAD+ <=> 3-Oxodecanoyl-CoA + NADH + H+ (R04743, EC 1.1.1.35). Catalysed by 3-hydroxyacyl-CoA dehydrogenase: Desku_0255.
  3-Oxodecanoyl-CoA <=> Octanoyl-CoA + Acetyl-CoA. Octanoyl-CoA + Acetyl-CoA <=> CoA + 3-Oxodecanoyl-CoA (R03778, EC 2.3.1.16). Catalysed by acetyl-CoA acyltransferase: Desku_0254, Desku_0331.
  (S)-3-Hydroxyoctanoyl-CoA <=> 3-Oxooctanoyl-CoA. (S)-3-Hydroxyoctanoyl-CoA + NAD+ <=> 3-Oxooctanoyl-CoA + NADH + H+ (R04745, EC 1.1.1.35). Catalysed by 3-hydroxyacyl-CoA dehydrogenase: Desku_0255.
  3-Oxooctanoyl-CoA <=> Hexanoyl-CoA + Acetyl-CoA. Hexanoyl-CoA + Acetyl-CoA <=> CoA + 3-Oxooctanoyl-CoA (R04747, EC 2.3.1.16). Catalysed by acetyl-CoA acyltransferase: Desku_0254, Desku_0331.
  Hexanoyl-CoA <=> trans-Hex-2-enoyl-CoA. Hexanoyl-CoA + FAD <=> trans-Hex-2-enoyl-CoA + FADH2 (R04751, EC 1.3.8.1). Catalysed by butyryl-CoA dehydrogenase: Desku_1229.
  (S)-Hydroxyhexanoyl-CoA <=> 3-Oxohexanoyl-CoA. (S)-Hydroxyhexanoyl-CoA + NAD+ <=> 3-Oxohexanoyl-CoA + NADH + H+ (R04748, EC 1.1.1.35). Catalysed by 3-hydroxyacyl-CoA dehydrogenase: Desku_0255.
  3-Oxohexanoyl-CoA <=> Butanoyl-CoA + Acetyl-CoA. Acetyl-CoA + Butanoyl-CoA <=> CoA + 3-Oxohexanoyl-CoA (R01177, EC 2.3.1.16, 2.3.1.9). Catalysed by acetyl-CoA C-acetyltransferase: Desku_0334, Desku_0337, Desku_0709, Desku_0809, Desku_1211, Desku_1232, Desku_2923; acetyl-CoA acyltransferase: Desku_0254, Desku_0331.
  Butanoyl-CoA <=> Crotonoyl-CoA. Butanoyl-CoA + FAD <=> FADH2 + Crotonoyl-CoA (R01175, EC 1.3.8.1). Catalysed by butyryl-CoA dehydrogenase: Desku_1229.
  Crotonoyl-CoA <=> (S)-3-Hydroxybutanoyl-CoA. (S)-3-Hydroxybutanoyl-CoA <=> Crotonoyl-CoA + H2O (R03026, EC 4.2.1.150). Catalysed by short-chain-enoyl-CoA hydratase: Desku_0335, Desku_0807, Desku_1234, Desku_2926.
  (S)-3-Hydroxybutanoyl-CoA <=> Acetoacetyl-CoA. (S)-3-Hydroxybutanoyl-CoA + NAD+ <=> Acetoacetyl-CoA + NADH + H+ (R01975, EC 1.1.1.35). Catalysed by 3-hydroxyacyl-CoA dehydrogenase: Desku_0255.
  2-Hydroxymuconate <=> gamma-Oxalocrotonate (R03966, EC 5.3.2.6). Catalysed by 4-oxalocrotonate tautomerase: Desku_0023.
  2-Hydroxy-2,4-pentadienoate <=> 4-Hydroxy-2-oxopentanoate. 2-Hydroxy-2,4-pentadienoate + H2O <=> 4-Hydroxy-2-oxopentanoate (R02601, EC 4.2.1.80). Catalysed by 2-keto-4-pentenoate hydratase: Desku_0615.
  4-Hydroxy-2-oxopentanoate <=> Pyruvate + Acetaldehyde. Acetaldehyde + Pyruvate <=> 4-Hydroxy-2-oxopentanoate (R00750, EC 4.1.3.39). Catalysed by 4-hydroxy 2-oxovalerate aldolase: Desku_0617.
  Acetaldehyde <=> Acetyl-CoA. Acetaldehyde + CoA + NAD+ <=> Acetyl-CoA + NADH + H+ (R00228, EC 1.2.1.10). Catalysed by acetaldehyde dehydrogenase / alcohol dehydrogenase: Desku_1273; acetaldehyde dehydrogenase: Desku_0616.
  2-Hydroxy-5-methyl-cis,cis-muconate <=> 2-Oxo-5-methyl-cis-muconate (R05389, EC 5.3.2.6). Catalysed by 4-oxalocrotonate tautomerase: Desku_0023.
  3-Oxo-OPC8-CoA <=> OPC6-CoA. OPC6-CoA + Acetyl-CoA <=> CoA + 3-Oxo-OPC8-CoA (R07891, EC 2.3.1.16). Catalysed by acetyl-CoA acyltransferase: Desku_0254, Desku_0331.
  3-Oxo-OPC6-CoA <=> OPC4-CoA. OPC4-CoA + Acetyl-CoA <=> CoA + 3-Oxo-OPC6-CoA (R07895, EC 2.3.1.16). Catalysed by acetyl-CoA acyltransferase: Desku_0254, Desku_0331.
  3-Oxo-OPC4-CoA <=> (+)-7-Isojasmonic acid CoA. (+)-7-Isojasmonic acid CoA + Acetyl-CoA <=> CoA + 3-Oxo-OPC4-CoA (R07899, EC 2.3.1.16). Catalysed by acetyl-CoA acyltransferase: Desku_0254, Desku_0331.
  2-Oxoglutarate + Acetyl-CoA <=> (R)-2-Hydroxybutane-1,2,4-tricarboxylate. Acetyl-CoA + H2O + 2-Oxoglutarate <=> (R)-2-Hydroxybutane-1,2,4-tricarboxylate + CoA (R00271, EC 2.3.3.14). Catalysed by homocitrate synthase NifV: Desku_1675, Desku_3339.
  (R)-3-Hydroxybutanoyl-CoA <=> Crotonoyl-CoA. (R)-3-Hydroxybutanoyl-CoA <=> Crotonoyl-CoA + H2O (R03027, EC 4.2.1.55). Catalysed by 3-hydroxybutyryl-CoA dehydratase: Desku_0341, Desku_2927.
  (2S)-Ethylmalonyl-CoA <=> (2R)-Ethylmalonyl-CoA (R09979, EC 5.1.99.1). Catalysed by methylmalonyl-CoA/ethylmalonyl-CoA epimerase: Desku_1364.
  2-Oxoglutarate <=> L-Glutamate. L-Glutamate + NADP+ + H2O <=> 2-Oxoglutarate + Ammonia + NADPH + H+ (R00248, EC 1.4.1.13). Catalysed by glutamate synthase (NADPH) small chain: Desku_1936.
  D-Erythrose 4-phosphate + Glycerone phosphate <=> Sedoheptulose 1,7-bisphosphate. Sedoheptulose 1,7-bisphosphate <=> Glycerone phosphate + D-Erythrose 4-phosphate (R01829, EC 4.1.2.13). Catalysed by fructose-bisphosphate aldolase, class II: Desku_3461.
  5'-Methylthioadenosine <=> S-Methyl-5-thio-D-ribose 1-phosphate. 5'-Methylthioadenosine + Orthophosphate <=> Adenine + S-Methyl-5-thio-D-ribose 1-phosphate (R01402, EC 2.4.2.28). Catalysed by purine-nucleoside/S-methyl-5'-thioadenosine phosphorylase / adenosine deaminase: Desku_1177.
  S-Methyl-5-thio-D-ribose 1-phosphate <=> S-Methyl-5-thio-D-ribulose 1-phosphate (R04420, EC 5.3.1.23). Catalysed by methylthioribose-1-phosphate isomerase: Desku_2280.
  trans-Anhydromevalonate 5-phosphate <=> Isopentenyl phosphate. trans-Anhydromevalonate 5-phosphate <=> Isopentenyl phosphate + CO2 (R12895, EC 4.1.1.126). Catalysed by flavin prenyltransferase: Desku_2629.
  5-Aminopentanoate <=> 5-Oxopentanoate. 5-Aminopentanoate + 2-Oxoglutarate <=> 5-Oxopentanoate + L-Glutamate (R02274, EC 2.6.1.48). Catalysed by 4-aminobutyrate aminotransferase / (S)-3-amino-2-methylpropionate transaminase / 5-aminovalerate transaminase: Desku_2983.
  alpha-D-Glucose 6-phosphate <=> beta-D-Glucose 6-phosphate (R02739, EC 5.3.1.9). Catalysed by glucose/mannose-6-phosphate isomerase: Desku_3301.
  L-Glutamate <=> L-Glutamyl-tRNA(Glu). tRNA(Glu) + L-Glutamate + ATP <=> L-Glutamyl-tRNA(Glu) + Diphosphate + AMP (R05578, EC 6.1.1.24). Catalysed by nondiscriminating glutamyl-tRNA synthetase: Desku_3144.
  Glycolate + Oxygen <=> Glyoxylate + Hydrogen peroxide (R00475, EC 1.1.3.15). Catalysed by glycolate dehydrogenase FAD-linked subunit: Desku_3009, Desku_3152; glycolate dehydrogenase iron-sulfur subunit: Desku_3010, Desku_3151.
  Uridine <=> alpha-D-Ribose 1-phosphate. Uridine + Orthophosphate <=> Uracil + alpha-D-Ribose 1-phosphate (R01876, EC 2.4.2.2). Catalysed by pyrimidine-nucleoside phosphorylase: Desku_1901.
  D-Ribulose 1-phosphate <=> Glycerone phosphate. D-Ribulose 1-phosphate <=> Glycerone phosphate + Glycolaldehyde (R12696, EC 4.1.2.17). Catalysed by L-fuculose-phosphate aldolase: Desku_2278.
  L-Tyrosine <=> Iminoglycine. L-Tyrosine + S-Adenosyl-L-methionine + Reduced acceptor <=> Iminoglycine + 4-Cresol + 5'-Deoxyadenosine + L-Methionine + Acceptor (R10246, EC 4.1.99.19). Catalysed by 2-iminoacetate synthase: Desku_2316.
  Demethylmenaquinol <=> Menaquinol. Demethylmenaquinol + S-Adenosyl-L-methionine <=> Menaquinol + S-Adenosyl-L-homocysteine (R09736, EC 2.1.1.163). Catalysed by demethylmenaquinone methyltransferase / 2-methoxy-6-polyprenyl-1,4-benzoquinol methylase: Desku_1553.
  4-Hydroxybenzoate + all-trans-Polyprenyl diphosphate <=> 4-Hydroxy-3-polyprenylbenzoate. all-trans-Polyprenyl diphosphate + 4-Hydroxybenzoate <=> 4-Hydroxy-3-polyprenylbenzoate + Diphosphate (R05000, EC 2.5.1.39). Catalysed by 4-hydroxybenzoate polyprenyltransferase: Desku_1551.
  4-Hydroxy-3-polyprenylbenzoate <=> 2-Polyprenylphenol. 2-Polyprenylphenol + CO2 <=> 4-Hydroxy-3-polyprenylbenzoate (R04985, EC 4.1.1.98). Catalysed by 4-hydroxy-3-polyprenylbenzoate decarboxylase: Desku_1552; flavin prenyltransferase: Desku_2629.
  2-Methoxy-6-all-trans-polyprenyl-1,4-benzoquinol <=> 5-Methoxy-2-methyl-3-(all-trans-polyprenyl)benzene-1,4-diol. S-Adenosyl-L-methionine + 2-Methoxy-6-all-trans-polyprenyl-1,4-benzoquinol <=> S-Adenosyl-L-homocysteine + 5-Methoxy-2-methyl-3-(all-trans-polyprenyl)benzene-1,4-diol (R09737, EC 2.1.1.201). Catalysed by demethylmenaquinone methyltransferase / 2-methoxy-6-polyprenyl-1,4-benzoquinol methylase: Desku_1553.
  N-Succinyl-2-L-amino-6-oxoheptanedioate <=> N-Succinyl-LL-2,6-diaminoheptanedioate. N-Succinyl-LL-2,6-diaminoheptanedioate + 2-Oxoglutarate <=> N-Succinyl-2-L-amino-6-oxoheptanedioate + L-Glutamate (R04475, EC 2.6.1.17). Catalysed by acetylornithine/N-succinyldiaminopimelate aminotransferase: Desku_0348.
  Phenylacetic acid <=> Phenylacetyl-CoA. ATP + Phenylacetic acid + CoA <=> AMP + Diphosphate + Phenylacetyl-CoA (R02539, EC 6.2.1.30). Catalysed by phenylacetate-CoA ligase: Desku_2855, Desku_3000, Desku_3478.
  2-(1,2-Epoxy-1,2-dihydrophenyl)acetyl-CoA <=> 2-Oxepin-2(3H)-ylideneacetyl-CoA (R09837, EC 5.3.3.18). Catalysed by 2-(1,2-epoxy-1,2-dihydrophenyl)acetyl-CoA isomerase: Desku_0812.
  3-Oxo-5,6-dehydrosuberyl-CoA <=> 5-Carboxy-2-pentenoyl-CoA. 3-Oxo-5,6-dehydrosuberyl-CoA + CoA <=> 5-Carboxy-2-pentenoyl-CoA + Acetyl-CoA (R09839, EC 2.3.1.223). Catalysed by 2-(1,2-epoxy-1,2-dihydrophenyl)acetyl-CoA isomerase: Desku_0812.
  (3S)-3-Hydroxyadipyl-CoA <=> 3-Oxoadipyl-CoA. (3S)-3-Hydroxyadipyl-CoA + NAD+ <=> 3-Oxoadipyl-CoA + NADH + H+ (R06941, EC 1.1.1.157). Catalysed by 3-hydroxybutyryl-CoA dehydrogenase: Desku_0313, Desku_0333, Desku_0810, Desku_1233, Desku_2925.
  3-Oxoadipyl-CoA <=> Succinyl-CoA. Succinyl-CoA + Acetyl-CoA <=> CoA + 3-Oxoadipyl-CoA (R00829, EC 2.3.1.16). Catalysed by acetyl-CoA acyltransferase: Desku_0254, Desku_0331.
  L-Leucine <=> 4-Methyl-2-oxopentanoate. L-Leucine + 2-Oxoglutarate <=> 4-Methyl-2-oxopentanoate + L-Glutamate (R01090, EC 2.6.1.42). Catalysed by branched-chain amino acid aminotransferase: Desku_2269, Desku_2894.
  Oxaloacetate <=> L-Aspartate. L-Aspartate + 2-Oxoglutarate <=> Oxaloacetate + L-Glutamate (R00355, EC 2.6.1.1). Catalysed by aspartate aminotransferase: Desku_1302; aspartate aminotransferase: Desku_1268.
  CO2 <=> Formylmethanofuran. Formylmethanofuran + 2 Oxidized ferredoxin + H2O <=> Methanofuran + 2 Reduced ferredoxin + CO2 + 2 H+ (R03015, EC 1.2.7.12). Catalysed by formylmethanofuran dehydrogenase subunit E: Desku_2167, Desku_2185, Desku_2187, Desku_2196.
  5-Methyl-5,6,7,8-tetrahydromethanopterin + Coenzyme M => 2-(Methylthio)ethanesulfonate. 5-Methyl-5,6,7,8-tetrahydromethanopterin + Coenzyme M + 2 Sodium cation(side 1) <=> 5,6,7,8-Tetrahydromethanopterin + 2-(Methylthio)ethanesulfonate + 2 Sodium cation(side 2) (R04347, EC 7.2.1.4). Catalysed by tetrahydromethanopterin S-methyltransferase subunit H: Desku_0058.
  Anthraniloyl-CoA <=> 2-Methylquinolin-4-ol. Anthraniloyl-CoA + 2 Malonyl-CoA <=> 2-Methylquinolin-4-ol + 3 CO2 + 3 CoA (R12049, EC 2.3.1.-). Catalysed by acyl carrier protein: Desku_2293.
  Indoleglycerol phosphate <=> Indole. Indoleglycerol phosphate <=> Indole + D-Glyceraldehyde 3-phosphate (R02340, EC 4.2.1.20). Catalysed by tryptophan synthase alpha chain: Desku_1851; tryptophan synthase beta chain: Desku_1852; tryptophan synthase beta chain: Desku_1873.
  Nitrogen <=> Ammonia. 16 ATP + Nitrogen + 8 Reduced ferredoxin + 8 H+ + 16 H2O <=> 16 Orthophosphate + 16 ADP + 8 Oxidized ferredoxin + 2 Ammonia + Hydrogen (R05185, EC 1.18.6.1). Catalysed by nitrogenase molybdenum-iron protein alpha chain: Desku_3343; nitrogenase iron protein NifH: Desku_2200, Desku_2205, Desku_3346; nitrogenase molybdenum-iron protein beta chain: Desku_3342.
  Acetate <=> Acetyl-CoA. ATP + Acetate + CoA <=> AMP + Diphosphate + Acetyl-CoA (R00235, EC 6.2.1.1). Catalysed by acetyl-CoA synthetase: Desku_1226, Desku_1241, Desku_2054.
  Acetyl-CoA <=> 5-Methyl-5,6,7,8-tetrahydromethanopterin. Acetyl-CoA + 5,6,7,8-Tetrahydromethanopterin <=> CoA + 5-Methyl-5,6,7,8-tetrahydromethanopterin + CO (R09096). Catalysed by acetyl-CoA decarbonylase/synthase, CODH/ACS complex subunit delta: Desku_1488; acetyl-CoA decarbonylase/synthase, CODH/ACS complex subunit gamma: Desku_1490.
  D-Glucose 1-phosphate <=> UDP-glucose. UTP + D-Glucose 1-phosphate <=> Diphosphate + UDP-glucose (R00289, EC 2.7.7.9). Catalysed by UTP--glucose-1-phosphate uridylyltransferase: Desku_3368.
  Fumarate <=> Succinate. Fumarate + Coenzyme M + Coenzyme B <=> Succinate + Coenzyme M 7-mercaptoheptanoylthreonine-phosphate heterodisulfide (R10660, EC 1.3.4.1). Catalysed by fumarate reductase (CoM/CoB) subunit A: Desku_0815.
  Cadaverine <=> 5-Aminopentanal. Cadaverine + 2-Oxoglutarate <=> 5-Aminopentanal + L-Glutamate (R12214, EC 2.6.1.82). Catalysed by putrescine aminotransferase: Desku_2148.
  Thiamin monophosphate <=> Thiamine. Thiamin monophosphate + H2O <=> Thiamine + Orthophosphate (R02135, EC 3.1.3.100). Catalysed by ribosome biogenesis GTPase / thiamine phosphate phosphatase: Desku_1323.
  L-Threonine <=> 2-Oxobutanoate. L-Threonine <=> 2-Oxobutanoate + Ammonia (R00996, EC 4.3.1.19). Catalysed by threonine dehydratase: Desku_0156.
  Pimelate <=> Pimeloyl-CoA. ATP + Pimelate + CoA <=> AMP + Diphosphate + Pimeloyl-CoA (R03209, EC 6.2.1.14). Catalysed by 6-carboxyhexanoate--CoA ligase: Desku_2247.
  7,8-Dihydroneopterin 3'-triphosphate <=> 6-Pyruvoyltetrahydropterin. 7,8-Dihydroneopterin 3'-triphosphate <=> 6-Pyruvoyltetrahydropterin + Triphosphate (R04286, EC 4.2.3.12). Catalysed by 6-pyruvoyltetrahydropterin/6-carboxytetrahydropterin synthase: Desku_1423.
  L-Serine <=> O-Acetyl-L-serine. L-Serine + Acetyl-CoA <=> O-Acetyl-L-serine + CoA (R00586, EC 2.3.1.30). Catalysed by serine O-acetyltransferase: Desku_3143.
  Ammonia <=> L-Glutamine. ATP + L-Glutamate + Ammonia <=> ADP + Orthophosphate + L-Glutamine (R00253, EC 6.3.1.2). Catalysed by glutamine synthetase: Desku_0527, Desku_0530, Desku_0531.
  D-Glyceraldehyde <=> D-Glycerate. D-Glyceraldehyde + H2O + Oxidized ferredoxin <=> D-Glycerate + H+ + Reduced ferredoxin (R08571, EC 1.2.7.5). Catalysed by aldehyde:ferredoxin oxidoreductase: Desku_0164, Desku_0587, Desku_0590, Desku_0621, Desku_0627, Desku_2946, Desku_2951, Desku_2982, Desku_3081, Desku_3230.
  Propanoyl-CoA <=> Propenoyl-CoA. Electron-transferring flavoprotein + Propanoyl-CoA <=> Reduced electron-transferring flavoprotein + Propenoyl-CoA (R04432, EC 1.3.8.1). Catalysed by butyryl-CoA dehydrogenase: Desku_1229.
  Molybdopterin <=> Adenylated molybdopterin. ATP + Molybdopterin <=> Diphosphate + Adenylated molybdopterin (R09726, EC 2.7.7.75). Catalysed by molybdopterin adenylyltransferase: Desku_2908.
  Adenylated molybdopterin <=> Molybdoenzyme molybdenum cofactor. Adenylated molybdopterin + Molybdate <=> Molybdoenzyme molybdenum cofactor + AMP + H2O (R09735, EC 2.10.1.1). Catalysed by molybdopterin molybdotransferase: Desku_2943, Desku_2944.
  L-Serine <=> Pyruvate. L-Serine <=> Pyruvate + Ammonia (R00220, EC 4.3.1.19). Catalysed by threonine dehydratase: Desku_0156.
  8-Amino-7-(carboxyamino)nonanoate <=> Dethiobiotin. 8-Amino-7-(carboxyamino)nonanoate + ATP <=> Dethiobiotin + ADP + Orthophosphate (R12934, EC 6.3.3.3). Catalysed by dethiobiotin synthetase: Desku_1295.
  UDP-2,3-diacetamido-2,3-dideoxy-alpha-D-glucuronate <=> UDP-2,3-diacetamido-2,3-dideoxy-alpha-D-mannuronate (R09600, EC 5.1.3.23). Catalysed by UDP-GlcNAc3NAcA epimerase: Desku_0874.
  Decaprenol phosphate + UDP-N-acetyl-D-glucosamine <=> GlcNAc-pyrophosphoryldecaprenol. UDP-N-acetyl-D-glucosamine + Decaprenol phosphate <=> UMP + GlcNAc-pyrophosphoryldecaprenol (R12075, EC 2.7.8.35). Catalysed by UDP-GlcNAc:undecaprenyl-phosphate/decaprenyl-phosphate GlcNAc-1-phosphate transferase: Desku_3369.
  GDP-mannose <=> GDP-4-dehydro-6-deoxy-D-mannose. GDP-mannose <=> GDP-4-dehydro-6-deoxy-D-mannose + H2O (R00888, EC 4.2.1.47). Catalysed by GDPmannose 4,6-dehydratase: Desku_3528.
  3'-Phosphoadenylyl sulfate <=> Sulfite. Thioredoxin + 3'-Phosphoadenylyl sulfate <=> Thioredoxin disulfide + Sulfite + Adenosine 3',5'-bisphosphate (R02021, EC 1.8.4.8). Catalysed by phosphoadenosine phosphosulfate reductase: Desku_3527.
  1-Acyl-sn-glycerol 3-phosphate <=> Phosphatidate. Phosphatidate + CoA <=> 1-Acyl-sn-glycerol 3-phosphate + Acyl-CoA (R02241, EC 2.3.1.51). Catalysed by 1-acyl-sn-glycerol-3-phosphate acyltransferase: Desku_1845.
  (S)-1-Pyrroline-5-carboxylate <=> L-Proline. L-Proline + NAD+ <=> (S)-1-Pyrroline-5-carboxylate + NADH + H+ (R01248, EC 1.5.1.2). Catalysed by pyrroline-5-carboxylate reductase: Desku_1185.
  4-Aminobutanoate <=> Succinate semialdehyde. 4-Aminobutanoate + 2-Oxoglutarate <=> Succinate semialdehyde + L-Glutamate (R01648, EC 2.6.1.19). Catalysed by 4-aminobutyrate aminotransferase / (S)-3-amino-2-methylpropionate transaminase / 5-aminovalerate transaminase: Desku_2983.
  Methanol <=> 2-(Methylthio)ethanesulfonate. Methanol + Coenzyme M <=> 2-(Methylthio)ethanesulfonate + H2O (R09098, EC 2.1.1.246, 2.1.1.90). Catalysed by methanol---5-hydroxybenzimidazolylcobamide Co-methyltransferase: Desku_0051; [methyl-Co(III) methanol/glycine betaine-specific corrinoid protein]:coenzyme M methyltransferase: Desku_0050, Desku_0055, Desku_0060; methanol corrinoid protein: Desku_0052.
  2-Oxoglutarate <=> Isocitrate. Isocitrate + NAD+ <=> 2-Oxoglutarate + CO2 + NADH + H+ (R00709, EC 1.1.1.41). Catalysed by isocitrate dehydrogenase (NAD+): Desku_1672, Desku_3123.
  Phosphatidate <=> CDP-diacylglycerol. CTP + Phosphatidate <=> Diphosphate + CDP-diacylglycerol (R01799, EC 2.7.7.41). Catalysed by phosphatidate cytidylyltransferase: Desku_2555.
  L-Arogenate <=> L-Phenylalanine. L-Arogenate <=> L-Phenylalanine + H2O + CO2 (R00691, EC 4.2.1.51). Catalysed by prephenate dehydratase: Desku_2346.
  L-Glutamate 5-semialdehyde <=> L-Glutamate. L-Glutamate 5-semialdehyde + NADP+ + H2O <=> L-Glutamate + NADPH + H+ (R13148, EC 1.2.1.88). Catalysed by 1-pyrroline-5-carboxylate dehydrogenase: Desku_2682.
  CO <=> Acetyl-CoA. Acetyl-CoA + Tetrahydrosarcinapterin <=> CoA + 5-Methyl-H4SPT + CO (R10219). Catalysed by acetyl-CoA decarbonylase/synthase, CODH/ACS complex subunit delta: Desku_1488; acetyl-CoA decarbonylase/synthase, CODH/ACS complex subunit gamma: Desku_1490.
  Nitrite <=> Ammonia. Ammonia + 2 H2O + 6 Ferricytochrome c <=> Nitrite + 6 Ferrocytochrome c + 6 H+ (R05712, EC 1.7.2.2). Catalysed by nitrite reductase (cytochrome c-552): Nitrite reductase (cytochrome (Desku_2762); cytochrome c nitrite reductase small subunit: Desku_2763.
  Starch <=> D-Glucose 1-phosphate. Starch + Orthophosphate <=> Amylose + D-Glucose 1-phosphate (R02111, EC 2.4.1.1). Catalysed by glycogen phosphorylase: Desku_2802.
